Pentose and glucuronate interconversions in Pseudomonas putida KT2440
Subsystem of Pseudomonas putida KT2440_GCF_000007565.2.seed (wupeng1998/PEAR), a genome-scale metabolic model of Pseudomonas putida KT2440. It holds 4 reactions and 5 genes.
The model file names no subsystems; reactions are grouped by the subsystem or pathway that their identifiers have in BiGG, VMH, KEGG or MetaCyc, so a group may be only a fragment of its pathway.

reaction | equation | compartment | EC | gene rule | PMID
UTP:alpha-D-glucose-1-phosphate uridylyltransferase | UTP + Glucose-1-phosphate → PPi + UDP-glucose | cytosol | 2.7.7.9 | WP_010954649.1 | -
UDP-glucose:NAD+ 6-oxidoreductase | H2O + 2 NAD + UDP-glucose ⇌ 2 NADH + 3 H+ + UDPglucuronate | cytosol | 1.1.1.22 | WP_010953828.1 | -
2,5-dioxopentanoate:NADP+ 5-oxidoreductase | H2O + NADP + 2,5-Dioxopentanoate → NADPH + 2-Oxoglutarate + 2 H+ | cytosol | 1.2.1.26, 1.2.1.3 | WP_010954447.1 or WP_010952390.1 | -
D-altronate hydro-lyase (2-dehydro-3-deoxy-D-gluconate-forming) | D-Altronate → H2O + 2-keto-3-deoxygluconate | cytosol | 4.2.1.7 | WP_010953743.1 | -